De Novo Triacylglycerol Biosynthesis TG(20:0/i-22:0/14:0) (SMP0160043)

Organism: Bos taurus
Category: Metabolite Pathway / Metabolic
Propagated by homology from SMP0034363

Summary:
A triglyceride (TG, triacylglycerol, TAG, or triacylglyceride) is an ester derived from glycerol and three fatty acids. Triglycerides are the main constituents of body fat in humans and other animals, as well as vegetable fat. They are also present in the blood to enable the bidirectional transference of adipose fat and blood glucose from the liver, and are a major component of human skin oils. (Wikipedia) De novo biosynthesis of triglycerides is also known as the phosphatidic acid pathway, and it is mainly associated with the liver and adipose tissue. All membrane-localized enzymes are coloured dark green in the image. First, dihydroxyacetone phosphate (or glycerone phosphate) from glycolysis is used by the cytosolic enzyme glycerol-3-phosphate dehydrogenase [NAD(+)] to synthesize sn-glycerol 3-phosphate. Second, the mitochondrial outer membrane enzyme glycerol-3-phosphate acyltransferase esterifies an acyl-group to the sn-1 position of sn-glycerol 3-phosphate to form 1-acyl-sn-glycerol 3-phosphate (lysophosphatidic acid or LPA). The next three steps are localized to the endoplasmic reticulum membrane. The enzyme 1-acyl-sn-glycerol-3-phosphate acyltransferase converts LPA into phosphatidic acid (1,2-diacyl-sn-glycerol 3-phosphate) by esterifying an acyl-group to the sn-2 position of the glycerol backbone. Next, magnesium-dependent phosphatidate phosphatase catalyzes the conversion of phosphatidic acid into diacylglycerol. Last, the enzyme diacylglycerol O-acyltransferase synthesizes triacylglycerol from diacylglycerol and a fatty acyl-CoA.

Reactions among these elements:
1. Dihydroxyacetone phosphate + NADH => Glycerol 3-phosphate + NAD; catalysed by Glycerol-3-phosphate dehydrogenase [NAD(+)], cytoplasmic (GPD1)
2. Eicosanoyl-CoA + Glycerol 3-phosphate => Coenzyme A + LysoPA(20:0/0:0); catalysed by Glycerol-3-phosphate acyltransferase (GNPAT)
3. LysoPA(20:0/0:0) + Isodocosanoyl-CoA => Coenzyme A + PA(20:0/i-22:0); catalysed by 1-Acyl-sn-glycerol-3-phosphate acyltransferase (AGPAT1)
4. PA(20:0/i-22:0) + Water => DG(20:0/i-22:0/0:0) + Phosphate; catalysed by Phosphatidate phosphatase
5. DG(20:0/i-22:0/0:0) + Tetradecanoyl-CoA  => TG(20:0/i-22:0/14:0) + Coenzyme A; catalysed by Diacylglycerol O-acyltransferase

Proteins:
Glycerol-3-phosphate dehydrogenase [NAD(+)], cytoplasmic (GPD1, Q5EA88)

Metabolites:
Coenzyme A; DG(20:0/i-22:0/0:0); Dihydroxyacetone phosphate; Eicosanoyl-CoA; Glycerol 3-phosphate; Hydrogen Ion; Isodocosanoyl-CoA; LysoPA(20:0/0:0); NAD; NADH; PA(20:0/i-22:0); Phosphate; Tetradecanoyl-CoA ; TG(20:0/i-22:0/14:0); Water

References:
PMID 16305752, PMID 16276094, PMID 11860120, PMID 19393038, PMID 11827942, PMID 12077321